1502.338 (emmamglass/PATHGENN): Biotin metabolism
Organism: Clostridium perfringens
4 reactions and 5 genes.
The model file names no subsystems; reactions are grouped by the subsystem or pathway that their identifiers have in BiGG, VMH, KEGG or MetaCyc, so a group may be only a fragment of its pathway.
The model names genes by KEGG entries, such as afri:E3E15_04055. These are probably homologs, not this organism's own genes.

1. Pimelyl-[Acyl-Carrier Protein] Methyl Ester Hydrolase (rxn16573_c), EC 3.1.1.85
   O-[S-(6-methoxycarbonylhexanoyl)pantetheine-4'-phosphoryl]-L-serine(1-) residue + H2O <-> 7-Hydroxy-7-oxoheptanoyl-[acyl-carrier protein] + Methanol  (cytosol)
   Genes: afri:E3E15_04055

2. Biotin:CoA ligase (AMP-forming) (rxn00792_c), EC 6.2.1.11, 6.3.4.10, 6.3.4.11
   BIOT + ATP -> Biotinyl-5-AMP + PPi  (cytosol)
   Genes: wci:WS105_0555 or cpe:CPE0673

3. Biotinyl-5'-AMP:apo-[carboxylase] ligase (AMP-forming) (rxn06864_c), EC 6.3.4.10, 6.3.4.11, 6.3.4.15
   Apo-[carboxylase] + Biotinyl-5-AMP <-> AMP + 2 H+ + Holo-[carboxylase]  (cytosol)
   Genes: wci:WS105_0555 or cpe:CPE0673

4. 7,8-Diaminononanoate:carbon-dioxide cyclo-ligase (rxn27785_c), EC 6.3.3.3
   7-8-Diaminononanoate + ATP + CO2 -> Dethiobiotin + ADP + Phosphate + 3 H+  (cytosol)
   Genes: sgl:SG1466 or cpf:CPF_1794

Genes: afri:E3E15_04055, wci:WS105_0555, cpe:CPE0673, sgl:SG1466, cpf:CPF_1794